One subsystem of Path2Models BMID000000140872, a genome-scale metabolic model of Lactobacillus fermentum (strain NBRC 3956 / LMG 18251): 13 reactions and 17 genes.
The model assigns no subsystems; reactions are grouped by the KEGG pathway of their KEGG reaction, so a group may be only a fragment of its pathway. Arrows are two-way because the pipeline did not curate directions.

1. ATP:(R)-glycerate 3-phosphotransferase, EC 2.7.1.31
   H(+) + 3-phospho-D-glycerate + ADP <=> D-glycerate + ATP  (intracellular)
   Genes: LAF_0492 or MetaCyc_GJ2S_516_MONOMER

2. UDPglucose:1,2-diacylglycerol 3-D-glucosyltransferase, EC 2.4.1.157
   H(+) + UDP + 3-D-Glucosyl-1,2-diacylglycerol <=> UDP-D-glucose(2-) + 1,2-diacyl-sn-glycerol  (intracellular)
   Genes: LAF_1384

3. ATP:1,2-diacylglycerol 3-phosphotransferase, EC 2.7.1.107
   H(+) + a 1,2-diacylglycerol-3-phosphate + ADP <=> ATP + 1,2-diacyl-sn-glycerol  (intracellular)
   Genes: LAF_0839 or MetaCyc_GJ2S_884_MONOMER

4. 1,2-diacyl-sn-glycerol 3-phosphate phosphohydrolase, EC 3.1.3.4, 3.1.3.81
   1,2-diacyl-sn-glycerol + phosphate <=> a 1,2-diacylglycerol-3-phosphate + H2O  (intracellular)
   Genes: LAF_0839

5. acyl-CoA:1-acyl-sn-glycerol-3-phosphate 2-O-acyltransferase, EC 2.3.1.51
   a 1,2-diacylglycerol-3-phosphate + CoA <=> 1-acyl-sn-glycerol 3-phosphate + acyl-CoA  (intracellular)
   Genes: LAF_0711 or MetaCyc_GJ2S_756_MONOMER

6. acyl-CoA:sn-glycerol-3-phosphate 1-O-acyltransferase, EC 2.3.1.15
   CoA + 1-acyl-sn-glycerol 3-phosphate <=> acyl-CoA + sn-glycerol 3-phosphate(2-)  (intracellular)
   Genes: LAF_0902 or LAF_1240 or MetaCyc_GJ2S_1287_MONOMER

7. ATP:glycerol 3-phosphotransferase, EC 2.7.1.30
   H(+) + sn-glycerol 3-phosphate(2-) + ADP <=> ATP + alditol  (intracellular)
   Genes: LAF_1121 or MetaCyc_GJ2S_1168_MONOMER

8. glycerol:NAD+ 2-oxidoreductase, EC 1.1.1.1, 1.1.1.14, 1.1.1.287, 1.1.1.6, 1.1.99.22
   H(+) + NADH(2-) + glycerone <=> NAD(+) + alditol  (intracellular)
   Genes: LAF_0639 or MetaCyc_GJ2S_683_MONOMER

9. glycerol:NADP+ 2-oxidoreductase (glycerone-forming), EC 1.1.1.-, 1.1.1.156
   H(+) + glycerone + NADPH <=> NADP(+) + alditol  (intracellular)
   Genes: LAF_0639

10. sn-glycerol-3-phosphate phosphohydrolase, EC 3.1.3.21
   H2O + sn-glycerol 3-phosphate(2-) <=> alditol + phosphate  (intracellular)
   Genes: LAF_1121

11. propane-1,3-diol:NAD+ 1-oxidoreductase, EC 1.1.1.202
   H(+) + NADH(2-) + 3-hydroxypropanal <=> propane-1,3-diol + NAD(+)  (intracellular)
   Genes: LAF_0741 or MetaCyc_GJ2S_786_MONOMER

12. Digalactosyl-diacylglycerol galactohydrolase, EC 3.2.1.22
   3-[alpha-D-galactosyl-(1->6)-beta-D-galactosyl]-1,2-diacyl-sn-glycerol + H2O <=> D-galactopyranose + 1,2-diacyl-3-beta-D-galactosyl-sn-glycerol  (intracellular)
   Genes: LAF_1777

13. ATP:glycerone phosphotransferase, EC 2.7.1.29
   H(+) + ADP + glycerone phosphate <=> ATP + glycerone  (intracellular)

Subsystem: Glycerolipid metabolism